Microbial metabolism in diverse environments - Pantoea phytostimulans (part 1 of 2)
KEGG pathway pphi01120
Organism: Pantoea phytostimulans (Prokaryotes > Bacteria > Enterobacteria > Pantoea)
The steps and any description are KEGG's general ones. This genome's genes are matched to them by orthology.
Only part of this genome's gene assignments is listed here.
Class: Pathway map

[Pentose phosphate pathway, non-oxidative phase, fructose-6P => ribose-5P (module M00007, complete in this genome)]
(1) D-Fructose 6-phosphate + D-Glyceraldehyde 3-phosphate <=> D-Erythrose 4-phosphate + D-Xylulose 5-phosphate (R01067, EC 2.2.1.1). Catalysed by transketolase: tkt (ACF2G4_09305).
(2) D-Erythrose 4-phosphate + D-Fructose 6-phosphate <=> Sedoheptulose 7-phosphate + D-Glyceraldehyde 3-phosphate. Sedoheptulose 7-phosphate + D-Glyceraldehyde 3-phosphate <=> D-Erythrose 4-phosphate + D-Fructose 6-phosphate (R08575, EC 2.2.1.2). Catalysed by transaldolase: tal (ACF2G4_09300), tal (ACF2G4_10780), tal (ACF2G4_17455).
(3) Sedoheptulose 7-phosphate + D-Glyceraldehyde 3-phosphate <=> D-Ribose 5-phosphate + D-Xylulose 5-phosphate (R01641, EC 2.2.1.1). Catalysed by transketolase: tkt.
(4) D-Xylulose 5-phosphate <=> D-Ribulose 5-phosphate. D-Ribulose 5-phosphate <=> D-Xylulose 5-phosphate (R01529, EC 5.1.3.1). Catalysed by ribulose-phosphate 3-epimerase: rpe (ACF2G4_12800).
(5) D-Ribulose 5-phosphate <=> D-Ribose 5-phosphate. D-Ribose 5-phosphate <=> D-Ribulose 5-phosphate (R01056, EC 5.3.1.6). Catalysed by ribose 5-phosphate isomerase A: rpiA (ACF2G4_10860); ribose 5-phosphate isomerase B: rpiB (ACF2G4_10775).

[Assimilatory sulfate reduction, sulfate => H2S (module M00176, complete in this genome)]
(1) Sulfate <=> Adenylyl sulfate. ATP + Sulfate <=> Diphosphate + Adenylyl sulfate (R00529, EC 2.7.7.4). Catalysed by sulfate adenylyltransferase subunit 1: cysN (ACF2G4_10335); sulfate adenylyltransferase subunit 2: cysD (ACF2G4_10340).
(2) Adenylyl sulfate <=> 3'-Phosphoadenylyl sulfate. ATP + Adenylyl sulfate <=> ADP + 3'-Phosphoadenylyl sulfate (R00509, EC 2.7.1.25). Catalysed by adenylylsulfate kinase: cysC (ACF2G4_10330).
(3) 3'-Phosphoadenylyl sulfate <=> Sulfite. Thioredoxin + 3'-Phosphoadenylyl sulfate <=> Thioredoxin disulfide + Sulfite + Adenosine 3',5'-bisphosphate (R02021, EC 1.8.4.8). Catalysed by phosphoadenosine phosphosulfate reductase: cysH (ACF2G4_10360).
(4) Sulfite <=> Hydrogen sulfide. Hydrogen sulfide + 3 NADP+ + 3 H2O <=> Sulfite + 3 NADPH + 3 H+ (R00858, EC 1.8.1.2). Catalysed by sulfite reductase (NADPH) hemoprotein beta-component: cysI (ACF2G4_10365).

[Assimilatory nitrate reduction, nitrate => ammonia (module M00531, complete in this genome)]
(1) Nitrate <=> Nitrite. Nitrite + Acceptor + H2O <=> Nitrate + Reduced acceptor (R00798, EC 1.7.99.-). Catalysed by nitrate reductase (cytochrome): napA (ACF2G4_09375); nitrate reductase (cytochrome), electron transfer subunit: napB (ACF2G4_09370).
(2) Nitrite <=> Ammonia. Ammonia + 3 NAD+ + 2 H2O <=> Nitrite + 3 NADH + 3 H+ (R00787, EC 1.7.1.15, 1.7.1.4). Catalysed by nitrite reductase [NAD(P)H]: nirB (ACF2G4_03965); nitrite reductase (NADH) large subunit: nirB (ACF2G4_12770); nitrite reductase (NADH) small subunit: nirD (ACF2G4_12775). Alternatively: Ammonia + 3 NADP+ + 2 H2O <=> Nitrite + 3 NADPH + 3 H+ (R00789, EC 1.7.1.4). Catalysed by nitrite reductase [NAD(P)H]: nirB.

[Phosphate acetyltransferase-acetate kinase pathway, acetyl-CoA => acetate (module M00579, complete in this genome)]
(1) Acetyl-CoA <=> Acetyl phosphate. Acetyl-CoA + Orthophosphate <=> CoA + Acetyl phosphate (R00230, EC 2.3.1.8). Catalysed by phosphate acetyltransferase: pta (ACF2G4_08580).
(2) Acetyl phosphate <=> Acetate. ATP + Acetate <=> ADP + Acetyl phosphate (R00315, EC 2.7.2.1). Catalysed by acetate kinase: ackA (ACF2G4_08575).

[CAM (Crassulacean acid metabolism), dark (module M00168, complete in this genome)]
(1) Phosphoenolpyruvate + CO2 <=> Oxaloacetate. Orthophosphate + Oxaloacetate <=> H2O + Phosphoenolpyruvate + CO2 (R00345, EC 4.1.1.31). Catalysed by phosphoenolpyruvate carboxylase: ppc (ACF2G4_13815).
(2) Oxaloacetate <=> (S)-Malate. (S)-Malate + NAD+ <=> Oxaloacetate + NADH + H+ (R00342, EC 1.1.1.37). Catalysed by malate dehydrogenase: mdh (ACF2G4_12170).

[Pentose phosphate pathway (Pentose phosphate cycle) (module M00004, partly present)]
(1) beta-D-Glucose 6-phosphate <=> D-Glucono-1,5-lactone 6-phosphate. beta-D-Glucose 6-phosphate + NADP+ <=> D-Glucono-1,5-lactone 6-phosphate + NADPH + H+ (R02736, EC 1.1.1.363, 1.1.1.49). Catalysed by glucose-6-phosphate 1-dehydrogenase: zwf (ACF2G4_06580). Alternatively: beta-D-Glucose 6-phosphate + NAD+ <=> D-Glucono-1,5-lactone 6-phosphate + NADH + H+ (R10907, EC 1.1.1.363). Catalysed by glucose-6-phosphate 1-dehydrogenase: zwf.
(2) D-Glucono-1,5-lactone 6-phosphate <=> 6-Phospho-D-gluconate. Reaction R02035.
(3) 6-Phospho-D-gluconate <=> D-Ribulose 5-phosphate. 6-Phospho-D-gluconate + NADP+ <=> D-Ribulose 5-phosphate + CO2 + NADPH + H+ (R01528, EC 1.1.1.44). Catalysed by 6-phosphogluconate dehydrogenase: gndA (ACF2G4_07830). Alternatively: 6-Phospho-D-gluconate + NAD+ <=> D-Ribulose 5-phosphate + CO2 + NADH + H+ (R10221, EC 1.1.1.343). Catalysed by 6-phosphogluconate dehydrogenase: gndA.
(4) D-Ribulose 5-phosphate <=> D-Xylulose 5-phosphate. Reaction R01529 (rpe), as in step 4 of module M00007.
(5) From the product of step 3: D-Ribulose 5-phosphate <=> D-Ribose 5-phosphate. Reaction R01056 (rpiA, rpiB), as in step 5 of module M00007.
(6) D-Ribose 5-phosphate + D-Xylulose 5-phosphate <=> Sedoheptulose 7-phosphate + D-Glyceraldehyde 3-phosphate. Reaction R01641 (tkt), as in step 3 of module M00007.
(7) Sedoheptulose 7-phosphate + D-Glyceraldehyde 3-phosphate <=> D-Erythrose 4-phosphate + D-Fructose 6-phosphate. Reaction R08575 (tal), as in step 2 of module M00007.
(8) D-Erythrose 4-phosphate + D-Xylulose 5-phosphate <=> D-Fructose 6-phosphate + D-Glyceraldehyde 3-phosphate. Reaction R01067 (tkt), as in step 1 of module M00007.
(9) D-Fructose 6-phosphate <=> alpha-D-Glucose 6-phosphate. alpha-D-Glucose 6-phosphate <=> D-Fructose 6-phosphate (R13199, EC 5.3.1.9). Catalysed by glucose-6-phosphate isomerase: pgi (ACF2G4_15785).
(10) alpha-D-Glucose 6-phosphate <=> beta-D-Glucose 6-phosphate (R02739, EC 5.3.1.9). Catalysed by glucose-6-phosphate isomerase: pgi.

[Reductive pentose phosphate cycle (Calvin cycle) (module M00165, partly present)]
(1) CO2 + D-Ribulose 1,5-bisphosphate <=> 3-Phospho-D-glycerate. Reaction R00024.
(2) 3-Phospho-D-glycerate <=> 3-Phospho-D-glyceroyl phosphate. ATP + 3-Phospho-D-glycerate <=> ADP + 3-Phospho-D-glyceroyl phosphate (R01512, EC 2.7.2.3). Catalysed by phosphoglycerate kinase: pgk (ACF2G4_10890).
(3) 3-Phospho-D-glyceroyl phosphate <=> D-Glyceraldehyde 3-phosphate. D-Glyceraldehyde 3-phosphate + Orthophosphate + NAD+ <=> 3-Phospho-D-glyceroyl phosphate + NADH + H+ (R01061, EC 1.2.1.12). Catalysed by glyceraldehyde 3-phosphate dehydrogenase (phosphorylating): gapA (ACF2G4_06195).
(4) D-Glyceraldehyde 3-phosphate <=> Glycerone phosphate (R01015, EC 5.3.1.1). Catalysed by triosephosphate isomerase (TIM): ACF2G4_10760.
(5) D-Glyceraldehyde 3-phosphate + Glycerone phosphate <=> D-Fructose 1,6-bisphosphate. D-Fructose 1,6-bisphosphate <=> Glycerone phosphate + D-Glyceraldehyde 3-phosphate (R01068, EC 4.1.2.13). Catalysed by fructose-bisphosphate aldolase, class I: fbaB (ACF2G4_08040).
(6) D-Fructose 1,6-bisphosphate <=> D-Fructose 6-phosphate. D-Fructose 1,6-bisphosphate + H2O <=> D-Fructose 6-phosphate + Orthophosphate (R00762, EC 3.1.3.11). Catalysed by fructose-1,6-bisphosphatase II: glpX (ACF2G4_13890); fructose-1,6-bisphosphatase I: fbp (ACF2G4_11935).
(7) D-Fructose 6-phosphate + D-Glyceraldehyde 3-phosphate <=> D-Erythrose 4-phosphate + D-Xylulose 5-phosphate. Reaction R01067 (tkt), as in step 1 of module M00007.
(8) D-Erythrose 4-phosphate + Glycerone phosphate <=> Sedoheptulose 1,7-bisphosphate. Sedoheptulose 1,7-bisphosphate <=> Glycerone phosphate + D-Erythrose 4-phosphate (R01829, EC 4.1.2.13). Catalysed by fructose-bisphosphate aldolase, class I: fbaB.
(9) From the product of step 7: D-Erythrose 4-phosphate + D-Fructose 6-phosphate <=> Sedoheptulose 7-phosphate + D-Glyceraldehyde 3-phosphate. Reaction R08575 (tal), as in step 2 of module M00007.
(10) From the product of step 8: Sedoheptulose 1,7-bisphosphate <=> Sedoheptulose 7-phosphate. Reaction R01845.
(11) Sedoheptulose 7-phosphate + D-Glyceraldehyde 3-phosphate <=> D-Ribose 5-phosphate + D-Xylulose 5-phosphate. Reaction R01641 (tkt), as in step 3 of module M00007.
(12) D-Ribose 5-phosphate <=> D-Ribulose 5-phosphate. Reaction R01056 (rpiA, rpiB), as in step 5 of module M00007.
(13) From the product of step 11: D-Xylulose 5-phosphate <=> D-Ribulose 5-phosphate. Reaction R01529 (rpe), as in step 4 of module M00007.
(14) D-Ribulose 5-phosphate <=> D-Ribulose 1,5-bisphosphate. Reaction R01523.

[Reductive citrate cycle (Arnon-Buchanan cycle) (module M00173, partly present)]
(1) Acetyl-CoA <=> Pyruvate. Reaction R01196 or R10866.
(2) Pyruvate <=> Phosphoenolpyruvate. Reaction R00199 or R00206.
(3) Phosphoenolpyruvate <=> Oxaloacetate. Reaction R00345 (ppc), as in step 1 of module M00168.
(4) Oxaloacetate <=> (S)-Malate. Reaction R00342 (mdh), as in step 2 of module M00168.
(5) (S)-Malate <=> Fumarate. (S)-Malate <=> Fumarate + H2O (R01082, EC 4.2.1.2). Catalysed by fumarate hydratase, class I: fumA (ACF2G4_19975); fumarate hydratase, class II: fumC (ACF2G4_04745).
(6) Fumarate <=> Succinate. Quinone + Succinate <=> Hydroquinone + Fumarate (R02164, EC 1.3.5.1). Catalysed by succinate dehydrogenase flavoprotein subunit: sdhA (ACF2G4_01610); succinate dehydrogenase iron-sulfur subunit: ACF2G4_01615; succinate dehydrogenase cytochrome b subunit: sdhC (ACF2G4_01600); succinate dehydrogenase membrane anchor subunit: sdhD (ACF2G4_01605).
(7) Succinate <=> Succinyl-CoA. ATP + Succinate + CoA <=> ADP + Orthophosphate + Succinyl-CoA (R00405, EC 6.2.1.5). Catalysed by succinyl-CoA synthetase alpha subunit: sucD (ACF2G4_01635); succinyl-CoA synthetase beta subunit: sucC (ACF2G4_01630).
(8) Succinyl-CoA <=> 2-Oxoglutarate. Reaction R01197.
(9) 2-Oxoglutarate <=> Isocitrate. Isocitrate + NADP+ <=> 2-Oxoglutarate + CO2 + NADPH + H+ (R00267, EC 1.1.1.42). Catalysed by isocitrate dehydrogenase: icd (ACF2G4_03520).
(10) Isocitrate <=> cis-Aconitate. Isocitrate <=> cis-Aconitate + H2O (R01900, EC 4.2.1.3). Catalysed by aconitate hydratase 2 / 2-methylisocitrate dehydratase: acnB (ACF2G4_17865); aconitate hydratase A / 2-methylisocitrate dehydratase: acnA (ACF2G4_05895).
(11) cis-Aconitate <=> Citrate. Citrate <=> cis-Aconitate + H2O (R01325, EC 4.2.1.3). Catalysed by aconitate hydratase 2 / 2-methylisocitrate dehydratase: acnB; aconitate hydratase A / 2-methylisocitrate dehydratase: acnA.
(12) Citrate <=> (3S)-Citryl-CoA. Reaction R01322.
(13) (3S)-Citryl-CoA <=> Oxaloacetate + Acetyl-CoA. Reaction R00354.

[Methylcitrate cycle (module M00982, partly present)]
(1) Oxaloacetate + Propanoyl-CoA <=> 2-Methylcitrate. Reaction R00931.
(2) 2-Methylcitrate <=> 2-Methyl-trans-aconitate. Reaction R11263.
(3) 2-Methyl-trans-aconitate <=> (Z)-But-2-ene-1,2,3-tricarboxylate. Reaction R11264.
(4) (Z)-But-2-ene-1,2,3-tricarboxylate <=> (2S,3R)-3-Hydroxybutane-1,2,3-tricarboxylate. (2S,3R)-3-Hydroxybutane-1,2,3-tricarboxylate <=> (Z)-But-2-ene-1,2,3-tricarboxylate + H2O (R04425, EC 4.2.1.99). Catalysed by aconitate hydratase 2 / 2-methylisocitrate dehydratase: acnB; aconitate hydratase A / 2-methylisocitrate dehydratase: acnA.
(5) (2S,3R)-3-Hydroxybutane-1,2,3-tricarboxylate <=> Succinate. (2S,3R)-3-Hydroxybutane-1,2,3-tricarboxylate <=> Pyruvate + Succinate (R00409, EC 4.1.3.30). Catalysed by isocitrate/methylisocitrate lyase: aceA (ACF2G4_15745).
(6) Succinate <=> Fumarate. Reaction R02164 (sdhA, ACF2G4_01615, sdhC, sdhD), as in step 6 of module M00173.
(7) Fumarate <=> (S)-Malate. Reaction R01082 (fumA, fumC), as in step 5 of module M00173.
(8) (S)-Malate <=> Oxaloacetate. Reaction R00342 (mdh), as in step 2 of module M00168. Alternatively: (S)-Malate + Quinone <=> Oxaloacetate + Hydroquinone (R00361, EC 1.1.5.4). Catalysed by malate dehydrogenase (quinone): mqo (ACF2G4_13610), mqo (ACF2G4_20005).

[Further reactions]
  Acetyl-CoA <=> Malonyl-CoA. ATP + Acetyl-CoA + HCO3- <=> ADP + Orthophosphate + Malonyl-CoA (R00742, EC 6.4.1.2). Catalysed by acetyl-CoA carboxylase, biotin carboxylase subunit: accC (ACF2G4_12290), accC (ACF2G4_22525), accC (ACF2G4_22640); acetyl-CoA carboxylase carboxyl transferase subunit beta: accD (ACF2G4_08655).
  3-Hydroxypropionyl-CoA <=> Propenoyl-CoA. 3-Hydroxypropionyl-CoA <=> Propenoyl-CoA + H2O (R03045, EC 4.2.1.17). Catalysed by 3-hydroxyacyl-CoA dehydrogenase / enoyl-CoA hydratase / 3-hydroxybutyryl-CoA epimerase: fadJ (ACF2G4_08785); 3-hydroxyacyl-CoA dehydrogenase / enoyl-CoA hydratase / 3-hydroxybutyryl-CoA epimerase / enoyl-CoA isomerase: fadB (ACF2G4_15500).
  Crotonoyl-CoA <=> (S)-3-Hydroxybutanoyl-CoA. (S)-3-Hydroxybutanoyl-CoA <=> Crotonoyl-CoA + H2O (R03026, EC 4.2.1.17). Catalysed by 3-hydroxyacyl-CoA dehydrogenase / enoyl-CoA hydratase / 3-hydroxybutyryl-CoA epimerase: fadJ; 3-hydroxyacyl-CoA dehydrogenase / enoyl-CoA hydratase / 3-hydroxybutyryl-CoA epimerase / enoyl-CoA isomerase: fadB.
  (S)-3-Hydroxybutanoyl-CoA <=> Acetoacetyl-CoA. (S)-3-Hydroxybutanoyl-CoA + NAD+ <=> Acetoacetyl-CoA + NADH + H+ (R01975, EC 1.1.1.35). Catalysed by 3-hydroxyacyl-CoA dehydrogenase / enoyl-CoA hydratase / 3-hydroxybutyryl-CoA epimerase: fadJ; 3-hydroxyacyl-CoA dehydrogenase / enoyl-CoA hydratase / 3-hydroxybutyryl-CoA epimerase / enoyl-CoA isomerase: fadB.
  Acetoacetyl-CoA <=> Acetyl-CoA. 2 Acetyl-CoA <=> CoA + Acetoacetyl-CoA (R00238, EC 2.3.1.16). Catalysed by acetyl-CoA acyltransferase: fadI (ACF2G4_08790), fadA (ACF2G4_15495).
  Acetaldehyde <=> Acetyl-CoA. Acetaldehyde + CoA + NAD+ <=> Acetyl-CoA + NADH + H+ (R00228, EC 1.2.1.10). Catalysed by acetaldehyde dehydrogenase / alcohol dehydrogenase: adhE (ACF2G4_06075).
  Isocitrate <=> Oxalosuccinate. Isocitrate + NADP+ <=> Oxalosuccinate + NADPH + H+ (R01899, EC 1.1.1.42). Catalysed by isocitrate dehydrogenase: icd.
  Oxalosuccinate <=> 2-Oxoglutarate. Oxalosuccinate <=> 2-Oxoglutarate + CO2 (R00268, EC 1.1.1.42). Catalysed by isocitrate dehydrogenase: icd.
  5-Aminopentanoate <=> 5-Oxopentanoate. 5-Aminopentanoate + 2-Oxoglutarate <=> 5-Oxopentanoate + L-Glutamate (R02274, EC 2.6.1.48). Catalysed by 4-aminobutyrate aminotransferase / (S)-3-amino-2-methylpropionate transaminase / 5-aminovalerate transaminase: gabT (ACF2G4_07450).
  (R)-2-Hydroxyglutarate <=> 2-Oxoglutarate (R13036, EC 1.1.-.-). Catalysed by (R)-2-hydroxyglutarate dehydrogenase: ACF2G4_04240.
  Glycine <=> L-Serine. 5,10-Methylenetetrahydrofolate + Glycine + H2O <=> Tetrahydrofolate + L-Serine (R00945, EC 2.1.2.1). Catalysed by glycine hydroxymethyltransferase: glyA (ACF2G4_09730).
  Hydroxypyruvate <=> D-Glycerate. D-Glycerate + NAD+ <=> Hydroxypyruvate + NADH + H+ (R01388, EC 1.1.1.81). Catalysed by glyoxylate/hydroxypyruvate/2-ketogluconate reductase: ghrB (ACF2G4_14635).
  2-Phospho-D-glycerate <=> Phosphoenolpyruvate. 2-Phospho-D-glycerate <=> Phosphoenolpyruvate + H2O (R00658, EC 4.2.1.11). Catalysed by enolase 1/2/3: eno (ACF2G4_10395).
  5-Carboxy-2-pentenoyl-CoA <=> (3S)-3-Hydroxyadipyl-CoA. 5-Carboxy-2-pentenoyl-CoA + H2O <=> (3S)-3-Hydroxyadipyl-CoA (R06942, EC 4.2.1.17). Catalysed by 3-hydroxyacyl-CoA dehydrogenase / enoyl-CoA hydratase / 3-hydroxybutyryl-CoA epimerase: fadJ; 3-hydroxyacyl-CoA dehydrogenase / enoyl-CoA hydratase / 3-hydroxybutyryl-CoA epimerase / enoyl-CoA isomerase: fadB.
  (3S)-3-Hydroxyadipyl-CoA <=> 3-Oxoadipyl-CoA. (3S)-3-Hydroxyadipyl-CoA + NAD+ <=> 3-Oxoadipyl-CoA + NADH + H+ (R06941, EC 1.1.1.35). Catalysed by 3-hydroxyacyl-CoA dehydrogenase / enoyl-CoA hydratase / 3-hydroxybutyryl-CoA epimerase: fadJ; 3-hydroxyacyl-CoA dehydrogenase / enoyl-CoA hydratase / 3-hydroxybutyryl-CoA epimerase / enoyl-CoA isomerase: fadB.
  3-Oxoadipyl-CoA <=> Succinyl-CoA. Succinyl-CoA + Acetyl-CoA <=> CoA + 3-Oxoadipyl-CoA (R00829, EC 2.3.1.16). Catalysed by acetyl-CoA acyltransferase: fadI, fadA.
  Acetate <=> Acetyl-CoA. ATP + Acetate + CoA <=> AMP + Diphosphate + Acetyl-CoA (R00235, EC 6.2.1.1). Catalysed by acetyl-CoA synthetase: acs (ACF2G4_16050).
  10-Formyltetrahydrofolate <=> 5,10-Methenyltetrahydrofolate. 5,10-Methenyltetrahydrofolate + H2O <=> 10-Formyltetrahydrofolate + H+ (R01655, EC 3.5.4.9). Catalysed by methylenetetrahydrofolate dehydrogenase (NADP+) / methenyltetrahydrofolate cyclohydrolase: folD (ACF2G4_00940).
  5,10-Methenyltetrahydrofolate <=> 5,10-Methylenetetrahydrofolate. 5,10-Methylenetetrahydrofolate + NADP+ <=> 5,10-Methenyltetrahydrofolate + NADPH (R01220, EC 1.5.1.5). Catalysed by methylenetetrahydrofolate dehydrogenase (NADP+) / methenyltetrahydrofolate cyclohydrolase: folD.
  5,10-Methylenetetrahydrofolate <=> 5-Methyltetrahydrofolate. 5-Methyltetrahydrofolate + NAD+ <=> 5,10-Methylenetetrahydrofolate + NADH + H+ (R07168, EC 1.5.1.54). Catalysed by methylenetetrahydrofolate reductase (NADH): metF (ACF2G4_13820).
  (2R)-O-Phospho-3-sulfolactate <=> (2R)-3-Sulfolactate. (2R)-O-Phospho-3-sulfolactate + H2O <=> (2R)-3-Sulfolactate + Orthophosphate (R05789, EC 3.1.3.71). Catalysed by 2-phosphosulfolactate phosphatase: ACF2G4_20720.
  (2R)-3-Sulfolactate <=> 3-Sulfopyruvate. (2R)-3-Sulfolactate + NAD+ <=> 3-Sulfopyruvate + NADH + H+ (R07136, EC 1.1.1.37). Catalysed by malate dehydrogenase: mdh.
  D-Galactonate <=> 2-Dehydro-3-deoxy-D-galactonate. D-Galactonate <=> 2-Dehydro-3-deoxy-D-galactonate + H2O (R03033, EC 4.2.1.6). Catalysed by galactonate dehydratase: dgoD (ACF2G4_14700).
  L-Aspartate <=> 4-Phospho-L-aspartate. ATP + L-Aspartate <=> ADP + 4-Phospho-L-aspartate (R00480, EC 2.7.2.4). Catalysed by aspartate kinase: lysC (ACF2G4_15790); bifunctional aspartokinase / homoserine dehydrogenase 1: thrA (ACF2G4_17435).
  4-Phospho-L-aspartate <=> L-Aspartate 4-semialdehyde. L-Aspartate 4-semialdehyde + Orthophosphate + NADP+ <=> 4-Phospho-L-aspartate + NADPH + H+ (R02291, EC 1.2.1.11). Catalysed by aspartate-semialdehyde dehydrogenase: asd (ACF2G4_12985).
  L-Ribulose 5-phosphate <=> D-Xylulose 5-phosphate (R05850, EC 5.1.3.4). Catalysed by L-ribulose-5-phosphate 4-epimerase: araD (ACF2G4_05855).
  D-Galacturonate <=> D-Tagaturonate (R01983, EC 5.3.1.12). Catalysed by glucuronate isomerase: uxaC (ACF2G4_11770).
  Oxaloacetate <=> Phosphoenolpyruvate. ATP + Oxaloacetate <=> ADP + Phosphoenolpyruvate + CO2 (R00341, EC 4.1.1.49). Catalysed by phosphoenolpyruvate carboxykinase (ATP): pckA (ACF2G4_12880), pckA (ACF2G4_23055).
  (S)-Malate <=> Pyruvate + CO2. (S)-Malate + NADP+ <=> Pyruvate + CO2 + NADPH + H+ (R00216, EC 1.1.1.40). Catalysed by malate dehydrogenase (oxaloacetate-decarboxylating)(NADP+): maeB (ACF2G4_09295).
  Glycolaldehyde <=> Glycolate. Glycolaldehyde + NAD+ + H2O <=> Glycolate + NADH + H+ (R01333, EC 1.2.1.21). Catalysed by lactaldehyde dehydrogenase / glycolaldehyde dehydrogenase: aldA (ACF2G4_05450).
  Glycolate <=> Glyoxylate. Glycolate + NADP+ <=> Glyoxylate + NADPH + H+ (R00465, EC 1.1.1.79). Catalysed by glyoxylate/hydroxypyruvate/2-ketogluconate reductase: ghrB.
  (S)-Malate <=> Glyoxylate. (S)-Malate + CoA <=> Acetyl-CoA + H2O + Glyoxylate (R00472, EC 2.3.3.9). Catalysed by malate synthase: aceB (ACF2G4_15740).
  Pyruvate <=> Phosphoenolpyruvate. ATP + Pyruvate <=> ADP + Phosphoenolpyruvate (R00200, EC 2.7.1.40). Catalysed by pyruvate kinase: pykF (ACF2G4_04290), pyk (ACF2G4_06615).
  Pyruvate <=> Acetyl-CoA. Pyruvate + CoA + NAD+ <=> Acetyl-CoA + CO2 + NADH + H+ (R00209, EC 1.2.1.104). Catalysed by pyruvate dehydrogenase E1 component: aceE (ACF2G4_17840); dihydrolipoyl dehydrogenase: lpdA (ACF2G4_17850); pyruvate dehydrogenase E2 component (dihydrolipoyllysine-residue acetyltransferase): aceF (ACF2G4_17845).
  Pyruvate <=> Acetyl-CoA. Acetyl-CoA + Formate <=> CoA + Pyruvate (R00212, EC 2.3.1.54). Catalysed by formate C-acetyltransferase: pflB (ACF2G4_02485).
  2-Oxoglutarate <=> Succinyl-CoA. 2-Oxoglutarate + CoA + NAD+ <=> Succinyl-CoA + CO2 + NADH + H+ (R08549, EC 1.2.1.105). Catalysed by 2-oxoglutarate dehydrogenase E1 component: sucA (ACF2G4_01620); dihydrolipoyl dehydrogenase: lpdA; 2-oxoglutarate dehydrogenase E2 component (dihydrolipoamide succinyltransferase): odhB (ACF2G4_01625).
